10-trans-heptadecenoyl-CoA degradation (reductase-dependent, yeast) in Lachnobacterium bovis NK4B19
Subsystem of Lachnobacterium_bovis_NK4B19_[LacbovNK4B19_FD]-draft (thh32/MiMiC2), a genome-scale metabolic model of Lachnobacterium bovis NK4B19. It holds 28 reactions and 2 genes.

- (3Z)-Dodecenoyl-CoA <-> H+ + (2E)-Dodecenoyl-CoA in the cytosol. 3-cis-Dodecenoyl-CoA delta3-cis-delta2-trans-isomerase (EC 5.3.3.8), encoded by scaffold00006_20334_19495.
- cis,cis-3,6-Dodecadienoyl-CoA <-> trans,cis-Lauro-2,6-dienoyl-CoA in the cytosol. cis,cis-3,6-Dodecadienoyl-CoA delta3-cis-delta2-trans-isomerase (EC 5.3.3.8), encoded by scaffold00006_20334_19495.
- CoA + 3alpha,7alpha-Dihydroxy-5beta-24-oxocholestanoyl-CoA -> Propionyl-CoA + Chenodeoxyglycocholoyl-CoA in the cytosol. acetyl-CoA C-acyltransferase, putative / 3-ketoacyl-CoA thiolase, putative (EC 2.3.1.16), encoded by scaffold00006_21647_20463.
- Acetyl-CoA + Propionyl-CoA <-> CoA + 2-Methylacetoacetyl-CoA in the cytosol. acetyl-CoA:propanoyl-CoA 2-C-acetyltransferase (EC 2.3.1.16), encoded by scaffold00006_21647_20463.
- CoA + Benzoyl acetyl-CoA <-> H+ + Acetyl-CoA + Benzoyl-CoA in the cytosol. rxn03796 (EC 2.3.1.16), encoded by scaffold00006_21647_20463.
- Acetyl-CoA + Butyryl-CoA <-> CoA + 3-Oxohexanoyl-CoA in the cytosol. butanoyl-CoA:acetyl-CoA C-butanoyltransferase (EC 2.3.1.16), encoded by scaffold00006_21647_20463.
- Acetyl-CoA + Octanoyl-CoA <-> CoA + 3-Oxodecanoyl-CoA in the cytosol. Octanoyl-CoA:acetyl-CoA C-acyltransferase (EC 2.3.1.16), encoded by scaffold00006_21647_20463.
- Acetyl-CoA + Myristoyl-CoA <-> CoA + 3-Oxopalmitoyl-CoA in the cytosol. myristoyl-CoA:acetylCoA C-myristoyltransferase (EC 2.3.1.16), encoded by scaffold00006_21647_20463.
- Acetyl-CoA + Decanoyl-CoA <-> CoA + 3-Oxododecanoyl-CoA in the cytosol. Decanoyl-CoA:acetyl-CoA C-acyltransferase (EC 2.3.1.16), encoded by scaffold00006_21647_20463.
- Acetyl-CoA + Hexanoyl-CoA <-> CoA + 3-Oxooctanoyl-CoA in the cytosol. Hexanoyl-CoA:acetyl-CoA C-acyltransferase (EC 2.3.1.16), encoded by scaffold00006_21647_20463.
- Acetyl-CoA + Acyl-CoA <-> CoA + 3-Oxoacyl-CoA in the cytosol. Acyl-CoA:acetyl-CoA C-acyltransferase (EC 2.3.1.16), encoded by scaffold00006_21647_20463.
- Acetyl-CoA + Lauroyl-CoA <-> CoA + 3-Oxotetradecanoyl-CoA in the cytosol. Lauroyl-CoA:acetyl-CoA C-acyltransferase (EC 2.3.1.16), encoded by scaffold00006_21647_20463.
- Acetyl-CoA + OPC6-CoA <-> CoA + 3-Oxo-OPC8-CoA in the cytosol. rxn07681 (EC 2.3.1.16), encoded by scaffold00006_21647_20463.
- Acetyl-CoA + OPC4-CoA <-> CoA + 3-Oxo-OPC6-CoA in the cytosol. rxn07685 (EC 2.3.1.16), encoded by scaffold00006_21647_20463.
- Acetyl-CoA + (+)-7-Isojasmonic acid CoA <-> CoA + 3-Oxo-OPC4-CoA in the cytosol. rxn07689 (EC 2.3.1.16), encoded by scaffold00006_21647_20463.
- Acetyl-CoA + (4Z,7Z,10Z,13Z,16Z,19Z)-Docosahexaenoyl-CoA <-> CoA + (6Z,9Z,12Z,15Z,18Z,21Z)-3-Oxotetracosahexa-6,9,12,15,18,21-enoyl-CoA in the cytosol. rxn07727 (EC 2.3.1.16), encoded by scaffold00006_21647_20463.
- Acetyl-CoA + (4Z,7Z,10Z,13Z,16Z)-Docosapentaenoyl-CoA <-> CoA + (6Z,9Z,12Z,15Z,18Z)-3-Oxotetracosapenta-6,9,12,15,18-enoyl-CoA in the cytosol. rxn07743 (EC 2.3.1.16), encoded by scaffold00006_21647_20463.
- CoA + 7-Methyl-3-oxo-6-octenoyl-CoA <-> Acetyl-CoA + 5-Methylhex-4-enoyl-CoA in the cytosol. 7-methyl-3-oxo-6-octenoyl-CoA:acetyl-CoA C-acyltransferase (EC 2.3.1.16), encoded by scaffold00006_21647_20463.
- CoA + 5-Methyl-3-oxo-4-hexenoyl-CoA <-> H+ + Acetyl-CoA + Dimethylacryloyl-CoA in the cytosol. 3-methylcrotonyl-CoA:acetyl-CoA C-acyltransferase (EC 2.3.1.16), encoded by scaffold00006_21647_20463.
- Hexadecenoyl-CoA -> H+ + (2E)-Hexadecenoyl-CoA in the cytosol. hexadecenoyl-coa cis-trans isomerization (EC 5.3.3.8), encoded by scaffold00006_20334_19495.
- CoA + 3-Oxostearoyl-CoA -> H+ + Acetyl-CoA + Palmitoyl-CoA in the cytosol. 3-ketoacyl-CoA thiolase (EC 2.3.1.16), encoded by scaffold00006_21647_20463.
- O2 + Palmitoyl-CoA -> H2O2 + (2E)-Hexadecenoyl-CoA in the cytosol. acyl-CoA oxidase (hexadecanoyl-CoA), peroxisomal (EC 1.3.3.6), no gene assigned.
- Octadecenoyl-CoA -> (2E)-Octadecenoyl-CoA in the cytosol. Octadecenoyl-coa cis-trans isomerization (EC 5.3.3.8), encoded by scaffold00006_20334_19495.
- Tetradecenoyl-CoA -> H+ + (2E)-Tetradecenoyl-CoA in the cytosol. tetradecenoyl-coa cis-trans isomerization (EC 5.3.3.8), encoded by scaffold00006_20334_19495.
- H+ + O2 + strcoa -> H2O2 + (2E)-Octadecenoyl-CoA in the cytosol. acyl-CoA oxidase (octadecanoyl-CoA), peroxisomal (EC 1.3.3.6), no gene assigned.
- O2 + Myristoyl-CoA -> H2O2 + (2E)-Tetradecenoyl-CoA in the cytosol. acyl-CoA oxidase (EC 1.3.3.6), no gene assigned.
- O2 + Lauroyl-CoA -> H2O2 + (2E)-Dodecenoyl-CoA in the cytosol. acyl-CoA oxidase (dodecanoyl-CoA), peroxisomal (EC 1.3.3.6), no gene assigned.
- O2 + Decanoyl-CoA -> H2O2 + (2E)-Decenoyl-CoA in the cytosol. acyl-CoA oxidase (decanoyl-CoA), peroxisomal (EC 1.3.3.6), no gene assigned.

Genes: scaffold00006_21647_20463, scaffold00006_20334_19495